One subsystem of 2702.476 (emmamglass/bacterialvaginosis_interactions), a genome-scale metabolic model of Gardnerella vaginalis: 8 reactions and 7 genes.
The model file names no subsystems; reactions are grouped by the subsystem or pathway that their identifiers have in BiGG, VMH, KEGG or MetaCyc, so a group may be only a fragment of its pathway.
The model names genes by KEGG entries, such as slac:SKTS_14590. These are probably homologs, not this organism's own genes.

1. Udp-N-Acetylmuramoyl-L-Alanyl-D-Glutamyl-L-Lysine:Alanyl-D-Alanine Ligase (Adp-Forming), EC 6.3.2.10
   UDP-N-acetylmuramoyl-L-alanyl-D-glutamyl-L-lysine + ATP + Ala-Ala <=> UDP-N-acetylmuramoyl-L-alanyl-D-glutamyl-L-lysyl-D-alanyl-D-alanine + ADP + Phosphate + H+  (cytosol)
   Genes: slac:SKTS_14590 or gvh:HMPREF9231_1087

2. Undecaprenyl-diphosphate phosphohydrolase, EC 3.6.1.27
   Bactoprenyl diphosphate + H2O => Undecaprenylphosphate + Phosphate + 2 H+  (cytosol)
   Genes: sgg:SGGBAA2069_c17470 or avc:NCTC10951_01946

3. Udpmurac(Oyl-L-Ala-D-Gamma-Glu-L-Lys-D-Ala-D-Ala):Undecaprenyl-Phosphate Phospho-N-Acetylmuramoyl-Pentapeptide-Transferase, EC 2.7.8.13
   UDPMurAc(oyl-L-Ala-D-gamma-Glu-L-Lys-D-Ala-D-Ala) + Undecaprenylphosphate <=> MurAc(oyl-L-Ala-D-gamma-Glu-L-Lys-D-Ala-D-Ala)-diphospho- undecaprenol + UMP  (cytosol)
   Genes: gvh:HMPREF9231_1086

4. Udp-N-Acetylmuramoyl-L-Alanyl-Gamma-D-Glutamyl-Meso-2,6-Diaminopimeloyl-D-Alanyl-D-Alanine:Undecaprenyl-Phosphate Phospho-N-Acetylmuramoyl-Pentapeptide-Transferase, EC 2.7.8.13
   Undecaprenylphosphate + UDP-N-acetylmuramoyl-L-alanyl-D-glutamyl-6-carboxy-L-lysyl-D-alanyl- D-alanine <=> UMP + Undecaprenyl-diphospho-N-acetylmuramoyl-L-alanyl-D-glutamyl-meso-2-6-diaminopimeloyl-D-alanyl-D-alanine  (cytosol)
   Genes: gvh:HMPREF9231_1086

5. Udp-N-Acetyl-D-Glucosamine:Undecaprenyl-Diphospho-N-Acetylmuramoyl-L-Alanyl-Gamma-D-Glutamyl-Meso-2,6-Diaminopimeloyl-D-Alanyl-D-Alanine 4-Beta-N-Acetylglucosaminlytransferase, EC 2.4.1.227
   Undecaprenyl-diphospho-N-acetylmuramoyl-L-alanyl-D-glutamyl-meso-2-6-diaminopimeloyl-D-alanyl-D-alanine + UDP-N-acetylglucosamine <=> Undecaprenyl-diphospho-N-acetylmuramoyl--N-acetylglucosamine-L-ala-D-glu-meso-2-6-diaminopimeloyl-D-ala-D-ala + UDP  (cytosol)
   Genes: lxy:O159_16300 or gvh:HMPREF9231_1083

6. Udp-N-Acetyl-D-Glucosamine:N-Acetyl-Alpha-D-Muramyl(Oyl-L-Ala-Gamma-D-Glu-L-Lys-D-Ala-D-Ala)-Diphosphoundecaprenol 4-Beta-N-Acetylglucosaminlytransferase, EC 2.4.1.227
   MurAc(oyl-L-Ala-D-gamma-Glu-L-Lys-D-Ala-D-Ala)-diphospho- undecaprenol + UDP-N-acetylglucosamine <=> Undecaprenyl-diphospho-N-acetylmuramoyl-(N-acetylglucosamine)-L-alanyl-gamma-D-glutamyl-L-lysyl-D-alanyl-D-alanine + UDP  (cytosol)
   Genes: lxy:O159_16300 or gvh:HMPREF9231_1083

7. UDP-N-acetylmuramoyl-L-alanyl-D-glutamate:L-lysine ligase, EC 6.3.2.7
   ATP + L-Lysine + UDP-N-acetylmuramoyl-L-alanyl-D-glutamate => UDP-N-acetylmuramoyl-L-alanyl-gamma-D-glutamyl-L-lysine + ADP + Phosphate + H+  (cytosol)

8. UDP-N-acetylmuramoyl-L-alanyl-D-glutamyl-L-lysine:alanyl-D-alanine, EC 6.3.2.10
   UDP-N-acetylmuramoyl-L-alanyl-gamma-D-glutamyl-L-lysine + ATP + Ala-Ala => UDPMurAc(oyl-L-Ala-D-gamma-Glu-L-Lys-D-Ala-D-Ala) + ADP + Phosphate + H+  (cytosol)

Subsystem: Peptidoglycan biosynthesis